Limonene and pinene degradation in Gardnerella vaginalis AMD
Subsystem of 682147.3 (emmamglass/Gardnerella_Pangenome), a genome-scale metabolic model of Gardnerella vaginalis AMD. It holds 4 reactions and 1 gene.
The model file names no subsystems; reactions are grouped by the subsystem or pathway that their identifiers have in BiGG, VMH, KEGG or MetaCyc, so a group may be only a fragment of its pathway.
The model names genes by KEGG entries, such as lmoi:VV02_08280. These are probably homologs, not this organism's own genes.

1. 4-isopropenyl-7-methyloxepan-2-one lactonohydrolase, EC 3.1.1.83
   (4S,7R)-4-Isopropenyl-7-methyl-2-oxo-oxepanone + H2O => (3S)-6-Hydroxy-3-isopropenyl-heptanoate + H+  (cytosol)
   Genes: lmoi:VV02_08280

2. Monoterpene Epsilon-Lactone Hydrolase, EC 3.1.1.83
   (3S,6S)-6-Isopropenyl-3-methyl-2-oxo-oxepanone => (5S)-6-Hydroxy-5-isopropenyl-2-methylhexanoate  (cytosol)
   Genes: lmoi:VV02_08280

3. Monoterpene Epsilon-Lactone Hydrolase, EC 3.1.1.83
   (4R,7R)-4-Isopropenyl-7-methyl-2-oxo-oxepanone => (3R)-6-Hydroxy-3-isopropenyl-heptanoate  (cytosol)
   Genes: lmoi:VV02_08280

4. Isopropenylmethyloxepan-2-One Lactonohydrolase, EC 3.1.1.83
   (3S,6R)-6-Isopropenyl-3-methyl-2-oxo-oxepanone => (5R)-6-Hydroxy-5-isopropenyl-2-methylhexanoate  (cytosol)
   Genes: lmoi:VV02_08280